One subsystem of M11_S154.asm1 (Gibbons-Lab/2023_cdiff_venturelli), a genome-scale metabolic model of an organism or community that the file does not name: 3 reactions and 4 genes.
The model file names no subsystems; reactions are grouped by the subsystem or pathway that their identifiers have in BiGG, VMH, KEGG or MetaCyc, so a group may be only a fragment of its pathway.

1. 2 Methylprop 2 enoyl CoA  2 Methylbut 2 enoyl CoA, EC 4.2.1.17
   Trans-2-Methylbut-2-enoyl-CoA + H2O => (S)-3-Hydroxy-2-methylbutyryl-CoA  (cytosol)
   Genes: M11_S154_k141_23_72
   Rhea 31119, 31120; KEGG R04204; MetaNetX MNXR97894

2. 3 hydroxyacyl CoA dehydrogenase  2 Methylacetoacetyl CoA, EC 1.1.1.178, 1.1.1.35
   (S)-3-Hydroxy-2-methylbutyryl-CoA + NAD+ <=> 2-Methyl-3-acetoacetyl-CoA + H+ + NADH  (cytosol)
   Genes: M11_S154_k141_31_88
   Rhea 13281, 13282; KEGG R04203; MetaNetX MNXR100550

3. 2-Methylacetyl-CoA thiolase, EC 2.3.1.16, 2.3.1.9
   2-Methyl-3-acetoacetyl-CoA + CoA => Acetyl-CoA + Propanoyl-CoA  (cytosol)
   Genes: M11_S154_k141_108_24 or M11_S154_k141_99_126
   Rhea 30719, 30720; KEGG R00927; MetaNetX MNXR95195

Subsystem: Valine, leucine and isoleucine degradation